One subsystem of Lactobacillus plantarum strain Lp1610 (Tjmoutinho/Lactobacillus), a genome-scale metabolic model of Lactiplantibacillus plantarum: 15 reactions and 18 genes.
The model file names no subsystems; reactions are grouped by the subsystem or pathway that their identifiers have in BiGG, VMH, KEGG or MetaCyc, so a group may be only a fragment of its pathway.

- ATP + L-Arabinose <=> ADP + H+ + beta-L-Arabinose 1-phosphate in the cytosol. ATP:L-arabinose 1-phosphotransferase (EC 2.7.1.46), encoded by 1590_._180_._peg_._1177.
- CDPparatose <=> CDPtyvelose in the cytosol. CDP-3,6-dideoxy-D-glucose 2-epimerase (EC 5.1.3.10), encoded by 1590_._180_._peg_._2710.
- H2O + N-Acetyl-D-glucosamine 6-phosphate <=> Acetate + D-Glucosamine phosphate in the cytosol. N-Acetyl-D-glucosamine-6-phosphate amidohydrolase (EC 3.5.1.25), encoded by 1590_._180_._peg_._2848.
- H2O + D-Glucosamine phosphate => NH3 + D-fructose-6-phosphate in the cytosol. D-glucosamine-6-phosphate aminohydrolase (ketol isomerizing) (EC 3.5.99.6), encoded by 1590_._180_._peg_._1478.
- D-Glucosamine1-phosphate <=> D-Glucosamine phosphate in the cytosol. D-Glucosamine 1-phosphate 1,6-phosphomutase (EC 5.4.2.10), encoded by 1590_._180_._peg_._3080.
- N-Acetyl-D-glucosamine 6-phosphate <=> N-Acetylmannosamine 6-phosphate in the cytosol. N-Acetyl-D-glucosamine 6-phosphate 2-epimerase (EC 5.1.3.9), encoded by 1590_._180_._peg_._1729.
- ATP + N-Acetyl-D-mannosamine <=> ADP + H+ + N-Acetylmannosamine 6-phosphate in the cytosol. ATP:N-acyl-D-mannosamine 6-phosphotransferase (EC 2.7.1.60), encoded by 1590_._180_._peg_._2206 or 1590_._180_._peg_._939.
- NADP + UDP-MurNAc <=> NADPH + H+ + UDP-N-acetylglucosamine enolpyruvate in the cytosol. UDP-N-acetylmuramate:NADP+ oxidoreductase (EC 1.1.1.158, 1.3.1.98), encoded by 1590_._180_._peg_._3074.
- UDP-N-acetylglucosamine + Phosphoenolpyruvate <=> Phosphate + UDP-N-acetylglucosamine enolpyruvate in the cytosol. Phosphoenolpyruvate:UDP-N-acetyl-D-glucosamine 1-carboxyvinyl-transferase (EC 2.5.1.7), encoded by 1590_._180_._peg_._1249 or 1590_._180_._peg_._3224.
- Acetyl-CoA + D-Glucosamine1-phosphate => CoA + H+ + N-Acetyl-D-glucosamine1-phosphate in the cytosol. Acetyl-CoA:D-glucosamine-1-phosphate N-acetyltransferase (EC 2.3.1.157), encoded by 1590_._180_._peg_._1267 and 1590_._180_._peg_._1267.
- UTP + N-Acetyl-D-glucosamine1-phosphate <=> PPi + UDP-N-acetylglucosamine in the cytosol. UTP:N-acetyl-alpha-D-glucosamine-1-phosphate uridylyltransferase (EC 2.7.7.23), encoded by (1590_._180_._peg_._1267 and 1590_._180_._peg_._1267) or 1590_._180_._peg_._1672.
- H2O + UDP-N-acetylglucosamine => UDP + N-Acetyl-D-mannosamine in the cytosol. UDP-N-acetyl-D-glucosamine 2-epimerase (EC 3.2.1.183, 5.1.3.14), encoded by 1590_._180_._peg_._2710.
- UDP-N-acetylglucosamine <=> UDP-N-acetyl-D-galactosamine in the cytosol. UDP-N-acetyl-D-glucosamine 4-epimerase (EC 5.1.3.2, 5.1.3.7), encoded by 1590_._180_._peg_._1106 or 1590_._180_._peg_._1801 or 1590_._180_._peg_._2976 or 1590_._180_._peg_._576.
- UDP-N-acetylglucosamine <=> UDP-N-acetyl-D-mannosamine in the cytosol. UDP-N-acetyl-D-glucosamine 2-epimerase (EC 5.1.3.14), encoded by 1590_._180_._peg_._2710.
- ATP + D-Galacturonate <=> ADP + H+ + D-Galacturonate 1-phosphate in the cytosol. ATP:D-galacturonate 1-phosphotransferase (EC 2.7.1.44), encoded by 1590_._180_._peg_._97.

Genes: 1590_._180_._peg_._1177, 1590_._180_._peg_._2710, 1590_._180_._peg_._1106, 1590_._180_._peg_._1801, 1590_._180_._peg_._2976, 1590_._180_._peg_._576, 1590_._180_._peg_._2848, 1590_._180_._peg_._2206, 1590_._180_._peg_._939, 1590_._180_._peg_._1478, 1590_._180_._peg_._1729, 1590_._180_._peg_._3074, 1590_._180_._peg_._1249, 1590_._180_._peg_._3224, 1590_._180_._peg_._1267, 1590_._180_._peg_._97, 1590_._180_._peg_._3080, 1590_._180_._peg_._1672

Subsystem: Amino sugar and nucleotide sugar metabolism